Pathway: Polyketide sugar unit biosynthesis - Thalassotalea sp. PS06
KEGG pathway thap00523
Organism: Thalassotalea sp. PS06 (Prokaryotes > Bacteria > other Gammaproteobacteria > Thalassotalea)
Derived from the reference map by orthology, which does not show that the pathway is active here.
Class: Metabolism > Metabolism of terpenoids and polyketides

dTDP-L-Rha biosynthesis, Glc-1P => dTDP-L-Rha (module M00793, complete in this genome)
Step 1: D-Glucose 1-phosphate => dTDP-glucose. dTTP + D-Glucose 1-phosphate <=> Diphosphate + dTDP-glucose (R02328, EC 2.7.7.24). Catalysed by glucose-1-phosphate thymidylyltransferase: rfbA (FNC98_04375), rfbA (FNC98_11725).
Step 2: dTDP-glucose => dTDP-4-oxo-6-deoxy-D-glucose. dTDP-glucose <=> dTDP-4-oxo-6-deoxy-D-glucose + H2O (R06513, EC 4.2.1.46). Catalysed by dTDP-glucose 4,6-dehydratase: rfbB (FNC98_11710).
Step 3: dTDP-4-oxo-6-deoxy-D-glucose <=> dTDP-4-dehydro-beta-L-rhamnose (R06514, EC 5.1.3.13). Catalysed by dTDP-4-dehydrorhamnose 3,5-epimerase: rfbC (FNC98_11720).
Step 4: dTDP-4-dehydro-beta-L-rhamnose => dTDP-L-rhamnose. dTDP-L-rhamnose + NADP+ <=> dTDP-4-dehydro-beta-L-rhamnose + NADPH + H+ (R02777, EC 1.1.1.133). Catalysed by dTDP-4-dehydrorhamnose reductase: rfbD (FNC98_04380), rfbD (FNC98_11715).

Modules complete in this genome
* dTDP-L-Rha biosynthesis, Glc-1P => dTDP-L-Rha (M00793)
